2_Group2_ENRICHMENT (AuReMe/MeneVal): gondoate biosynthesis (anaerobic)
Organism: an organism or community that the file does not name
4 reactions and 6 genes.
The model file names no subsystems; reactions are grouped by the subsystem or pathway that their identifiers have in BiGG, VMH, KEGG or MetaCyc, so a group may be only a fragment of its pathway.

1. 3-oxoacyl-[acyl-carrier-protein] synthase I (RXN-16629)
   a malonyl-[acp] + an oleoyl-[acp] + H+ => a soluble [acyl-carrier protein] + an (11Z)-3-oxo-icos-11-enoyl-[acp] + CO2  (cytosol)
   Genes: (c1365) or (c2869) or (c1360)

2. 3-oxoacyl-[acyl-carrier protein] reductase (RXN-16630)
   NADPH + an (11Z)-3-oxo-icos-11-enoyl-[acp] + H+ => NADP+ + a (3R,11Z)-3-hydroxy-icos-11-enoyl-[acp]  (cytosol)
   Genes: c1187

3. 3-hydroxydecanoyl-[acyl-carrier-protein] dehydratase (RXN-16631)
   a (3R,11Z)-3-hydroxy-icos-11-enoyl-[acp] => a (2E,11Z)-icosa-2,11-dienoyl-[acp] + H2O  (cytosol)
   Genes: c1090

4. Enoyl-[acyl-carrier-protein] reductase (NADH) (RXN-16632)
   a (2E,11Z)-icosa-2,11-dienoyl-[acp] + NADH + H+ => NAD+ + a gondoyl-[acp]  (cytosol)
   Genes: c1759